One subsystem of bin2.mdl (vicru93/Community-scale-metabolic-modelling-in-AD), a genome-scale metabolic model of an organism or community that the file does not name: 20 reactions and 40 genes.
The model file names no subsystems; reactions are grouped by the subsystem or pathway that their identifiers have in BiGG, VMH, KEGG or MetaCyc, so a group may be only a fragment of its pathway.

1. ATP:shikimate 3-phosphotransferase, EC 2.7.1.71
   ATP + Shikimate → ADP + H+ + 3-phosphoshikimate  (cytosol)
   Genes: bin2_SPAdes_re-assembly_contigs.fa_assembly.RAST.CDS.445 and bin2_SPAdes_re-assembly_contigs.fa_assembly.RAST.CDS.445_mRNA

2. Phosphoenolpyruvate:3-phosphoshikimate 5-O-(1-carboxyvinyl)-transferase, EC 2.5.1.19
   Phosphoenolpyruvate + 3-phosphoshikimate ⇌ Phosphate + 5-O--1-Carboxyvinyl-3-phosphoshikimate  (cytosol)
   Genes: bin2_SPAdes_re-assembly_contigs.fa_assembly.RAST.CDS.2950 and bin2_SPAdes_re-assembly_contigs.fa_assembly.RAST.CDS.2950_mRNA

3. 5-O-(1-Carboxyvinyl)-3-phosphoshikimate phosphate-lyase (chorismate-forming), EC 4.2.3.5
   5-O--1-Carboxyvinyl-3-phosphoshikimate → Phosphate + Chorismate  (cytosol)
   Genes: bin2_SPAdes_re-assembly_contigs.fa_assembly.RAST.CDS.2238_mRNA and bin2_SPAdes_re-assembly_contigs.fa_assembly.RAST.CDS.2238

4. Chorismate pyruvate-lyase (amino-accepting), EC 4.1.3.27
   L-Glutamine + Chorismate → Pyruvate + L-Glutamate + H+ + Anthranilate  (cytosol)
   Genes: bin2_SPAdes_re-assembly_contigs.fa_assembly.RAST.CDS.667_mRNA and bin2_SPAdes_re-assembly_contigs.fa_assembly.RAST.CDS.666_mRNA and bin2_SPAdes_re-assembly_contigs.fa_assembly.RAST.CDS.667 and bin2_SPAdes_re-assembly_contigs.fa_assembly.RAST.CDS.666

5. N-(5-Phospho-D-ribosyl)anthranilate:pyrophosphate phosphoribosyl-transferase, EC 2.4.2.18
   Anthranilate + PRPP → PPi + H+ + N-5-phosphoribosyl-anthranilate  (cytosol)
   Genes: bin2_SPAdes_re-assembly_contigs.fa_assembly.RAST.CDS.664 and bin2_SPAdes_re-assembly_contigs.fa_assembly.RAST.CDS.664_mRNA

6. N-(5-Phospho-beta-D-ribosyl)anthranilate ketol-isomerase, EC 5.3.1.24
   N-5-phosphoribosyl-anthranilate ⇌ 1-(2-carboxyphenylamino)-1-deoxyribulose 5-phosphate  (cytosol)
   Genes: bin2_SPAdes_re-assembly_contigs.fa_assembly.RAST.CDS.665 and bin2_SPAdes_re-assembly_contigs.fa_assembly.RAST.CDS.2780_mRNA and bin2_SPAdes_re-assembly_contigs.fa_assembly.RAST.CDS.665_mRNA and bin2_SPAdes_re-assembly_contigs.fa_assembly.RAST.CDS.2780

7. 1-(2-Carboxyphenylamino)-1-deoxy-D-ribulose-5-phosphate carboxy-lyase(cyclizing), EC 4.1.1.48
   H+ + 1-(2-carboxyphenylamino)-1-deoxyribulose 5-phosphate → H2O + CO2 + Indoleglycerol phosphate  (cytosol)
   Genes: bin2_SPAdes_re-assembly_contigs.fa_assembly.RAST.CDS.2250_mRNA and bin2_SPAdes_re-assembly_contigs.fa_assembly.RAST.CDS.661_mRNA and bin2_SPAdes_re-assembly_contigs.fa_assembly.RAST.CDS.661 and bin2_SPAdes_re-assembly_contigs.fa_assembly.RAST.CDS.2250

8. (1S,2R)-1-C-(indol-3-yl)glycerol 3-phosphate D-glyceraldehyde-3-phosphate-lyase, EC 4.2.1.20, 4.1.2.8
   Indoleglycerol phosphate ⇌ Glyceraldehyde3-phosphate + indol  (cytosol)
   Genes: bin2_SPAdes_re-assembly_contigs.fa_assembly.RAST.CDS.663_mRNA and bin2_SPAdes_re-assembly_contigs.fa_assembly.RAST.CDS.663 and bin2_SPAdes_re-assembly_contigs.fa_assembly.RAST.CDS.662_mRNA and bin2_SPAdes_re-assembly_contigs.fa_assembly.RAST.CDS.662

9. 2-oxopropanal:D-fructose 1,6-bisphosphate glycerone-phosphotransferase, EC 2.2.1.11
   D-fructose-1,6-bisphosphate + 2-Oxopropanal ⇌ Glyceraldehyde3-phosphate + 6-deoxy-5-ketofructose 1-phosphate  (cytosol)
   Genes: bin2_SPAdes_re-assembly_contigs.fa_assembly.RAST.CDS.2063

10. 2-amino-3,7-dideoxy-D-threo-hept-6-ulosonate synthase, EC 4.1.2.-, 2.2.1.10, 2.2.1.-
   L-Aspartate4-semialdehyde + 6-deoxy-5-ketofructose 1-phosphate ⇌ Hydroxypyruvaldehyde phosphate + 2-Amino-3,7-dideoxy-D-threo-hept-6-ulosonic acid  (cytosol)
   Genes: bin2_SPAdes_re-assembly_contigs.fa_assembly.RAST.CDS.1074

11. 2-amino-3,7-dideoxy-D-threo-hept-6-ulosonate dehydrogenase (cyclyzing), EC 1.4.1.-, 1.4.1.24
   H2O + NAD + 2-Amino-3,7-dideoxy-D-threo-hept-6-ulosonic acid → NADH + NH3 + H+ + 5-Dehydroquinate  (cytosol)
   Genes: bin2_SPAdes_re-assembly_contigs.fa_assembly.RAST.CDS.1073_mRNA and bin2_SPAdes_re-assembly_contigs.fa_assembly.RAST.CDS.1073

12. 3-Dehydroquinate hydro-lyase, EC 4.2.1.10
   5-Dehydroquinate → H2O + 3-Dehydroshikimate  (cytosol)
   Genes: bin2_SPAdes_re-assembly_contigs.fa_assembly.RAST.CDS.1072_mRNA and bin2_SPAdes_re-assembly_contigs.fa_assembly.RAST.CDS.1072

13. Shikimate:NADP+ 3-oxidoreductase, EC 1.1.1.25, 1.1.1.282
   NADP + Shikimate ⇌ NADPH + H+ + 3-Dehydroshikimate  (cytosol)
   Genes: bin2_SPAdes_re-assembly_contigs.fa_assembly.RAST.CDS.1071 and bin2_SPAdes_re-assembly_contigs.fa_assembly.RAST.CDS.1071_mRNA

14. L-serine hydro-lyase (adding indole; L-tryptophan-forming), EC 4.2.1.122, 4.2.1.20
   L-Serine + indol → H2O + L-Tryptophan  (cytosol)
   Genes: bin2_SPAdes_re-assembly_contigs.fa_assembly.RAST.CDS.663_mRNA and bin2_SPAdes_re-assembly_contigs.fa_assembly.RAST.CDS.663 and bin2_SPAdes_re-assembly_contigs.fa_assembly.RAST.CDS.662_mRNA and bin2_SPAdes_re-assembly_contigs.fa_assembly.RAST.CDS.662

15. Chorismate pyruvatemutase, EC 5.4.99.5
   Chorismate → Prephenate  (cytosol)
   Genes: (bin2_SPAdes_re-assembly_contigs.fa_assembly.RAST.CDS.1039 and bin2_SPAdes_re-assembly_contigs.fa_assembly.RAST.CDS.1039_mRNA) or (bin2_SPAdes_re-assembly_contigs.fa_assembly.RAST.CDS.444_mRNA and bin2_SPAdes_re-assembly_contigs.fa_assembly.RAST.CDS.444)

16. Prephenate:NAD+ oxidoreductase(decarboxylating), EC 1.3.1.12
   NAD + Prephenate → NADH + CO2 + p-hydroxyphenylpyruvate  (cytosol)
   Genes: (bin2_SPAdes_re-assembly_contigs.fa_assembly.RAST.CDS.1070 and bin2_SPAdes_re-assembly_contigs.fa_assembly.RAST.CDS.1871) or (bin2_SPAdes_re-assembly_contigs.fa_assembly.RAST.CDS.2950 and bin2_SPAdes_re-assembly_contigs.fa_assembly.RAST.CDS.2950_mRNA)

17. Prephenate:NADP+ oxidoreductase(decarboxylating), EC 1.3.1.13
   NADP + Prephenate → NADPH + CO2 + p-hydroxyphenylpyruvate  (cytosol)
   Genes: bin2_SPAdes_re-assembly_contigs.fa_assembly.RAST.CDS.1070 and bin2_SPAdes_re-assembly_contigs.fa_assembly.RAST.CDS.1871

18. prephenate hydro-lyase (decarboxylating; phenylpyruvate-forming), EC 4.2.1.91, 4.2.1.51
   H+ + Prephenate → H2O + CO2 + Phenylpyruvate  (cytosol)
   Genes: (bin2_SPAdes_re-assembly_contigs.fa_assembly.RAST.CDS.1039 and bin2_SPAdes_re-assembly_contigs.fa_assembly.RAST.CDS.1039_mRNA) or (bin2_SPAdes_re-assembly_contigs.fa_assembly.RAST.CDS.444_mRNA and bin2_SPAdes_re-assembly_contigs.fa_assembly.RAST.CDS.444)

19. L-arogenate:2-oxoglutarate aminotransferase, EC 2.6.1.78, 2.6.1.57
   Oxaloacetate + Pretyrosine ⇌ L-Aspartate + Prephenate  (cytosol)
   Genes: bin2_SPAdes_re-assembly_contigs.fa_assembly.RAST.CDS.452 and bin2_SPAdes_re-assembly_contigs.fa_assembly.RAST.CDS.2234

20. chorismate pyruvate-lyase (amino-accepting; anthranilate-forming), EC 4.1.3.27
   NH3 + Chorismate → H2O + Pyruvate + H+ + Anthranilate  (cytosol)
   Genes: bin2_SPAdes_re-assembly_contigs.fa_assembly.RAST.CDS.667_mRNA and bin2_SPAdes_re-assembly_contigs.fa_assembly.RAST.CDS.666_mRNA and bin2_SPAdes_re-assembly_contigs.fa_assembly.RAST.CDS.667 and bin2_SPAdes_re-assembly_contigs.fa_assembly.RAST.CDS.666

Subsystem: Phenylalanine, tyrosine and tryptophan biosynthesis